One subsystem of model_1 (rafaefarrukh/BSc_Thesis), a genome-scale metabolic model of an organism or community that the file does not name: 29 reactions and 8 genes.
The model file names no subsystems; reactions are grouped by the subsystem or pathway that their identifiers have in BiGG, VMH, KEGG or MetaCyc, so a group may be only a fragment of its pathway.

- O-Acetyl-L-serine + Reduced thioredoxin + Thiosulfate => Acetate + L-Cysteine + H+ + Sulfite + Oxidized thioredoxin in the cytosol. O3-Acetyl-L-serine acetate-lyase (adding hydrogen sulfide), encoded by BHNFPM_03297.
- Gly-Cys + H2O <=> L-Cysteine + Glycine + H+ in the cytosol. Gly-Cys aminopeptidase, encoded by BHNFPM_02864.
- Gly asn L + H2O <=> L-Asparagine + Glycine in the cytosol. Aminopeptidase, encoded by BHNFPM_02864.
- Gly asp L + H2O <=> L-Aspartate + Glycine in the cytosol. Aminopeptidase, encoded by BHNFPM_02864.
- Ala L asp L + H2O <=> L-Alanine + L-Aspartate in the cytosol. Aminopeptidase, encoded by BHNFPM_02864.
- L-Alanine + H2O + Nicotinamide adenine dinucleotide => H+ + Nicotinamide adenine dinucleotide - reduced + Ammonium + Pyruvate in the cytosol. L-alanine dehydrogenase (EC 1.4.1.1), encoded by BHNFPM_01373 or BHNFPM_03227.
- Ala-Gln + H2O <=> L-Alanine + L-Glutamine in the cytosol. Aminopeptidase, encoded by BHNFPM_02864.
- H2O + H+ + Met L ala L C8H16N2O3S <=> L-Alanine + L-Methionine in the cytosol. Aminopeptidase, encoded by BHNFPM_02864.
- Ala-L-Thr-L + H2O <=> L-Alanine + L-Threonine in the cytosol. Aminopeptidase, encoded by BHNFPM_02864.
- L-alanylglycine + H2O <=> L-Alanine + Glycine in the cytosol. Aminopeptidase, encoded by BHNFPM_02864.
- Ala L glu L + H2O <=> L-Alanine + L-Glutamate in the cytosol. Aminopeptidase, encoded by BHNFPM_02864.
- Ala-Leu + H2O <=> L-Alanine + L-Leucine in the cytosol. Aminopeptidase, encoded by BHNFPM_02864.
- Ala-His + H2O <=> L-Alanine + L-Histidine in the cytosol. Aminopeptidase, encoded by BHNFPM_02864.
- Gly-Leu + H2O <=> Glycine + H+ + L-Leucine in the cytosol. Gly-Leu aminopeptidase, encoded by BHNFPM_02864.
- Gly-Gln + H2O <=> L-Glutamine + Glycine in the cytosol. Aminopeptidase, encoded by BHNFPM_02864.
- Glyceraldehyde 3-phosphate + L-Glutamine + D-Ribulose 5-phosphate => L-Glutamate + 3 H2O + H+ + Phosphate + Pyridoxal 5'-phosphate in the cytosol. Pyridoxal-5-phosphate synthase, encoded by BHNFPM_00018.
- Gly glu L + H2O <=> L-Glutamate + Glycine in the cytosol. Aminopeptidase, encoded by BHNFPM_02864.
- Gly-Met + H2O <=> Glycine + L-Methionine in the cytosol. Aminopeptidase, encoded by BHNFPM_02864.
- Gly-Phe + H2O <=> Glycine + H+ + L-Phenylalanine in the cytosol. Gly-Phe aminopeptidase, encoded by BHNFPM_02864.
- Gly-Tyr + H2O <=> Glycine + H+ + L-Tyrosine in the cytosol. Gly-Try aminopeptidase, encoded by BHNFPM_02864.
- H2O + L-Threonine O-3-phosphate <=> Phosphate + L-Threonine in the cytosol. Phospho-threonine phosphatase, encoded by BHNFPM_01983.
- Gly pro L C7H12N2O3 + H2O => Glycine + H+ + L-Proline in the cytosol. Aminopeptidase, encoded by BHNFPM_02864.
- H2O + Proline-histidine-glutamine tripeptide => L-Glutamate + L-Histidine + L-Proline in the cytosol. Aminopeptidase, encoded by BHNFPM_02864.
- H2O + Lysine-glutamine-glycine tripeptide => L-Glutamate + Glycine + L-Lysine in the cytosol. Aminopeptidase, encoded by BHNFPM_02864.
- Glycine-glycine-glutamine tripeptide + H2O => L-Glutamine + 2 Glycine in the cytosol. Aminopeptidase, encoded by BHNFPM_02864.
- H2O + Serine-glutamine-glycine tripeptide => L-Glutamate + Glycine + L-Serine in the cytosol. Aminopeptidase, encoded by BHNFPM_02864.
- H2O + Adenosine 3',5'-bisphosphate => AMP + Phosphate in the cytosol. 3',5'-bisphosphate nucleotidase, no gene assigned.
- O-Acetyl-L-serine + L-Homocysteine => Acetate + L-Cystathionine + H+ in the cytosol. Cystathionine gamma-lyase, encoded by BHNFPM_03782.
- S-Adenosyl-L-homocysteine + H+ + 5 Methyltetrahydropteroyltri L glutamate C25H36N8O12 <=> S-Adenosyl-L-methionine + Tetrahydropteroyltri L glutamate C24H34N8O12 in the cytosol. 5-methyltetrahydropteroyltriglutamate methyltransferase, encoded by BHNFPM_01421.

Genes: BHNFPM_03297, BHNFPM_01373, BHNFPM_03227, BHNFPM_02864, BHNFPM_03782, BHNFPM_01421, BHNFPM_00018, BHNFPM_01983

Subsystem: Amino Acid Metabolism